Cholesterol metabolism in Escherichia coli KTE162
Subsystem of AGORA2 Escherichia coli KTE162, a genome-scale metabolic model of Escherichia coli KTE162, version 2.01. It holds 5 reactions and 6 genes.

reaction | equation | compartment | EC | gene rule | PMID
Dimethylallyltranstransferase | Dimethylallyl diphosphate + Isopentenyl diphosphate => Geranyl diphosphate + Diphosphate | cytosol | 2.5.1.1 | (A31I_RS19955 or WP_000347219.1) and unknown gene and A31I_RS05925 and unknown gene | -
Geranyltranstransferase | Geranyl diphosphate + Isopentenyl diphosphate => Farnesyl diphosphate + Diphosphate | cytosol | 2.5.1.10 | unknown genes and A31I_RS05925 and (WP_000347219.1 or A31I_RS19955)) or (A31I_RS19955 or WP_000347219.1) | -
Farnesyltranstransferase | Farnesyl diphosphate + Isopentenyl diphosphate => 2-trans,6-trans,10-trans-geranylgeranyl diphosphate(3-) + Diphosphate | cytosol | 2.5.1.29 | A31I_RS05925 | -
Farnesyltranstransferase (Trans, Trans, Cis-Geranylgeranyl Diphosphate-Generating) | Farnesyl diphosphate + Isopentenyl diphosphate => Diphosphate + trans,trans,cis-Geranylgeranyl diphosphate | cytosol | 2.5.1.- | A31I_RS21615 | -
Squalene epoxidase (nad[c]) | proton + Nicotinamide adenine dinucleotide - reduced + O2 + squalene => (S)-2,3-epoxysqualene + Water + Nicotinamide adenine dinucleotide | cytosol | - | WP_001340151.1 or WP_000007273.1 | -

Genes: A31I_RS19955, WP_000347219.1, A31I_RS05925, A31I_RS21615, WP_001340151.1, WP_000007273.1